Glycerophospholipid metabolism in an organism or community that the file does not name
Subsystem of AAA024D14_SEED_model (joshamilton/Hamilton_acI_2017), a genome-scale metabolic model of an organism or community that the file does not name. It holds 4 reactions and 2 genes.
The model file names no subsystems; reactions are grouped by the subsystem or pathway that their identifiers have in BiGG, VMH, KEGG or MetaCyc, so a group may be only a fragment of its pathway.

1. sn-Glycero-3-phosphoethanolamine glycerophosphohydrolase (rxn01073_c0), EC 3.1.4.2
   H2O + Glycerophosphoethanolamine => Aminoethanol + Glycerol-3-phosphate  (cytosol_0)
   Genes: AAA024D14_CDS_952

2. sn-Glycerol-3-phosphate:NADP+ 2-oxidoreductase (rxn00612_c0), EC 1.1.1.261
   NADP + Glycerol-3-phosphate <=> H+ + Glycerone-phosphate + NADPH  (cytosol_0)
   Genes: AAA024D14_CDS_845

3. sn-Glycerol-3-phosphate:NAD+ 2-oxidoreductase (rxn00611_c0), EC 1.1.1.8
   Glycerol-3-phosphate + NAD <=> H+ + NADH + Glycerone-phosphate  (cytosol_0)
   Genes: AAA024D14_CDS_845

4. sn-Glycero-3-phosphocholine glycerophosphohydrolase (rxn00758_c0), EC 3.1.4.2
   Glycerophosphocholine + H2O => Glycerol-3-phosphate + Choline  (cytosol_0)
   Genes: AAA024D14_CDS_952